core_model_RS (Subasree514/Flux_Simulations): UMP biosynthesis I
Organism: an organism or community that the file does not name
4 reactions.

reaction | equation | compartment | EC | gene rule | PMID
ASPCARBTRANS-RXN:Aspartate carbamoyltransferase | CARBAMOYL-P + L-ASPARTATE => CARBAMYUL-L-ASPARTATE + H+ + Pi | plastid | 2.1.3.2 | - | -
DIHYDROOROT-RXN:Dihydroorotase | CARBAMYUL-L-ASPARTATE + H+ => DI-H-OROTATE + H2O | plastid | 3.5.2.3 | - | -
OROPRIBTRANS-RXN:Orotate phosphoribosyltransferase | Orotate + PRPP => OROTIDINE-5-PHOSPHATE + PPi | plastid | 2.4.2.10 | - | -
OROTPDECARB-RXN:Orotidine-5'-phosphate decarboxylase | OROTIDINE-5-PHOSPHATE + H+ => CARBON-DIOXIDE + UMP | plastid | 4.1.1.23 | - | -